Glycolysis / Gluconeogenesis in Alteromonas macleodii (strain Black Sea 11)
Subsystem of Path2Models BMID000000142453, a genome-scale metabolic model of Alteromonas macleodii (strain Black Sea 11). It holds 38 reactions and 34 genes.
The model assigns no subsystems; reactions are grouped by the KEGG pathway of their KEGG reaction, so a group may be only a fragment of its pathway. Arrows are two-way because the pipeline did not curate directions.

1. D-fructose-1,6-bisphosphate D-glyceraldehyde-3-phosphate-lyase (glycerone-phosphate-forming), EC 4.1.2.13
   D-fructofuranose 1,6-bisphosphate(4-) <-> D-glyceraldehyde 3-phosphate + glycerone phosphate  (intracellular)
   Genes: AMBLS11_03785

2. D-glyceraldehyde-3-phosphate:NAD+ oxidoreductase (phosphorylating), EC 1.2.1.12, 1.2.1.13, 1.2.1.59
   H(+) + NADH(2-) + 3-phosphonato-D-glyceroyl phosphate(4-) <-> D-glyceraldehyde 3-phosphate + NAD(+) + phosphate  (intracellular)
   Genes: AMBLS11_10970 or AMBLS11_11005

3. D-glyceraldehyde-3-phosphate aldose-ketose-isomerase, EC 5.3.1.1
   glycerone phosphate <-> D-glyceraldehyde 3-phosphate  (intracellular)
   Genes: AMBLS11_08550

4. D-glyceraldehyde-3-phosphate:NADP+ oxidoreductase (phosphorylating), EC 1.2.1.13, 1.2.1.59
   H(+) + 3-phosphonato-D-glyceroyl phosphate(4-) + NADPH <-> NADP(+) + D-glyceraldehyde 3-phosphate + phosphate  (intracellular)
   Genes: AMBLS11_10970 or AMBLS11_11005

5. Ethanol:NADP+ oxidoreductase, EC 1.1.1.1, 1.1.1.184, 1.1.1.191, 1.1.1.2, 1.1.1.21, 1.1.1.215, 1.1.1.263, 1.1.1.265, 1.1.1.283, 1.1.1.71, 1.1.1.72, 1.1.1.79, 1.1.1.91
   H(+) + NADPH + acetaldehyde <-> ethanol + NADP(+)  (intracellular)
   Genes: AMBLS11_14350 or AMBLS11_15210

6. ethanol:NAD+ oxidoreductase, EC 1.1.1.1, 1.1.1.6, 1.1.1.71, 1.1.1.78
   H(+) + NADH(2-) + acetaldehyde <-> ethanol + NAD(+)  (intracellular)
   Genes: AMBLS11_14350 or AMBLS11_15210

7. ethanol:cytochrome c oxidoreductase, EC 1.1.2.8
   2 H(+) + 2 ferrocytochrome c + acetaldehyde <-> 2 ferricytochrome c + ethanol  (intracellular)
   Genes: AMBLS11_15210 or AMBLS11_14350

8. ethanol:cytochrome c oxidoreductase, EC 1.1.2.7
   2 H(+) + 2 a reduced cytochrome cL + acetaldehyde <-> ethanol + 2 Cytochrome cL  (intracellular)
   Genes: AMBLS11_14350 or AMBLS11_15210

9. enzyme N6-(dihydrolipoyl)lysine:NAD+ oxidoreductase, EC 1.8.1.4
   H(+) + NADH(2-) + Enzyme N6-(lipoyl)lysine <-> dihydrolipoylprotein + NAD(+)  (intracellular)
   Genes: AMBLS11_13920 or AMBLS11_08910 or AMBLS11_08915 or AMBLS11_09275 or AMBLS11_09280 or AMBLS11_09285 or AMBLS11_13925 or AMBLS11_13930

10. acetyl-CoA:enzyme N6-(dihydrolipoyl)lysine S-acetyltransferase, EC 2.3.1.12
   dihydrolipoylprotein + acetyl-CoA(4-) <-> CoA + [Dihydrolipoyllysine-residue acetyltransferase] S-acetyldihydrolipoyllysine  (intracellular)
   Genes: AMBLS11_13925 or AMBLS11_13920 or AMBLS11_13930

11. R03270, EC 1.2.4.1
   H(+) + [Dihydrolipoyllysine-residue acetyltransferase] S-acetyldihydrolipoyllysine + Thiamine diphosphate <-> 2-Hydroxyethyl-ThPP + Enzyme N6-(lipoyl)lysine  (intracellular)
   Genes: AMBLS11_13930 or AMBLS11_13920 or AMBLS11_13925

12. pyruvate:thiamin diphosphate acetaldehydetransferase (decarboxylating), EC 1.2.4.1, 2.2.1.6, 4.1.1.1
   H(+) + H(+) + pyruvate + Thiamine diphosphate <-> CO(2) + 2-Hydroxyethyl-ThPP  (intracellular)
   Genes: AMBLS11_13930 or AMBLS11_02260 or AMBLS11_02265 or AMBLS11_17250 or AMBLS11_13920 or AMBLS11_13925

13. ATP:oxaloacetate carboxy-lyase (transphosphorylating;phosphoenolpyruvate-forming), EC 4.1.1.49
   CO(2) + ADP + phosphoenolpyruvate <-> ATP + oxaloacetate  (intracellular)
   Genes: AMBLS11_18210 or AMBLS11_15960

14. GTP:oxaloacetate carboxy-lyase (adding GTP;phosphoenolpyruvate-forming), EC 4.1.1.32
   H(+) + oxaloacetate + GTP <-> CO(2) + GDP(2-) + phosphoenolpyruvate  (intracellular)
   Genes: AMBLS11_15960 or AMBLS11_18210

15. pyruvate:ferredoxin 2-oxidoreductase (CoA-acetylating), EC 1.2.7.-, 1.2.7.1
   H(+) + CO(2) + reduced ferredoxin + acetyl-CoA(4-) <-> CoA + oxidized ferredoxin + pyruvate  (intracellular)
   Genes: AMBLS11_13920 or AMBLS11_13925 or AMBLS11_13930

16. ATP:pyruvate 2-O-phosphotransferase, EC 2.7.1.40
   pyruvate + ATP <-> H(+) + ADP + phosphoenolpyruvate  (intracellular)
   Genes: AMBLS11_11050 or AMBLS11_12880 or AMBLS11_08300

17. 2-phospho-D-glycerate hydro-lyase (phosphoenolpyruvate-forming), EC 4.2.1.11
   H2O + phosphoenolpyruvate <-> 2-phospho-D-glycerate  (intracellular)
   Genes: AMBLS11_04255

18. 2-Phospho-D-glycerate 2,3-phosphomutase, EC 5.4.2.1, 5.4.2.4
   3-phospho-D-glycerate <-> 2-phospho-D-glycerate  (intracellular)
   Genes: AMBLS11_01695

19. ITP:oxaloacetate carboxy-lyase (adding ITP; phosphoenolpyruvate-forming), EC 4.1.1.32, 4.1.1.49
   H(+) + CO(2) + phosphoenolpyruvate + IDP <-> ITP(3-) + oxaloacetate  (intracellular)
   Genes: AMBLS11_15960 or AMBLS11_18210

20. (S)-Lactate:NAD+ oxidoreductase, EC 1.1.1.27
   H(+) + NADH(2-) + pyruvate <-> (S)-lactate + NAD(+)  (intracellular)
   Genes: AMBLS11_15360

21. ATP:D-fructose-6-phosphate 1-phosphotransferase, EC 2.7.1.11
   H(+) + D-fructofuranose 1,6-bisphosphate(4-) + ADP <-> ATP + beta-D-fructofuranose 6-phosphate(2-)  (intracellular)
   Genes: AMBLS11_09135 or AMBLS11_00835

22. D-Fructose-1,6-bisphosphate 1-phosphohydrolase, EC 3.1.3.11
   H2O + D-fructofuranose 1,6-bisphosphate(4-) <-> beta-D-fructofuranose 6-phosphate(2-) + phosphate  (intracellular)
   Genes: AMBLS11_00835 or AMBLS11_09135

23. alpha-D-Glucose 6-phosphate ketol-isomerase, EC 5.3.1.9
   beta-D-fructofuranose 6-phosphate(2-) <-> alpha-D-glucose 6-phosphate(2-)  (intracellular)
   Genes: AMBLS11_14310

24. alpha-D-Glucose 1-phosphate 1,6-phosphomutase, EC 5.4.2.10, 5.4.2.2, 5.4.2.5, 5.4.2.6, 5.4.2.8
   alpha-D-glucose 6-phosphate(2-) <-> alpha-D-glucose 1-phosphate(2-)  (intracellular)
   Genes: AMBLS11_06995

25. alpha-D-Glucose 6-phosphate ketol-isomerase, EC 5.1.3.15, 5.3.1.9
   alpha-D-glucose 6-phosphate(2-) <-> beta-D-glucose 6-phosphate(2-)  (intracellular)
   Genes: AMBLS11_14310 or AMBLS11_11010

26. D-glucose-6-phosphate aldose-ketose-isomerase, EC 5.3.1.9
   beta-D-fructofuranose 6-phosphate(2-) <-> beta-D-glucose 6-phosphate(2-)  (intracellular)
   Genes: AMBLS11_14310

27. ATP:beta-D-glucose 6-phosphotransferase, EC 2.7.1.1, 2.7.1.2
   H(+) + beta-D-glucose 6-phosphate(2-) + ADP <-> beta-D-glucose + ATP  (intracellular)
   Genes: AMBLS11_11025

28. D-glucose 1-epimerase, EC 5.1.3.3
   beta-D-glucose <-> alpha-D-glucose  (intracellular)
   Genes: AMBLS11_00920

29. ATP:alpha-D-glucose 6-phosphotransferase, EC 2.7.1.1, 2.7.1.2
   H(+) + alpha-D-glucose 6-phosphate(2-) + ADP <-> ATP + alpha-D-glucose  (intracellular)
   Genes: AMBLS11_11025

30. alpha-D-Glucose 6-phosphate phosphohydrolase, EC 3.1.3.9
   H2O + alpha-D-glucose 6-phosphate(2-) <-> phosphate + alpha-D-glucose  (intracellular)
   Genes: AMBLS11_11025

31. Polyphosphate:D-glucose 6-phosphotransferase, EC 2.7.1.63
   an oligophosphate + alpha-D-glucose <-> an oligophosphate + alpha-D-glucose 6-phosphate(2-)  (intracellular)
   Genes: AMBLS11_11025

32. Polyphosphate:D-glucose 6-phosphotransferase, EC 2.7.1.63
   beta-D-glucose + an oligophosphate <-> an oligophosphate + beta-D-glucose 6-phosphate(2-)  (intracellular)
   Genes: AMBLS11_11025

33. ADP:D-glucose 6-phosphotransferase, EC 2.7.1.147
   H(+) + AMP + beta-D-glucose 6-phosphate(2-) <-> beta-D-glucose + ADP  (intracellular)
   Genes: AMBLS11_11025

34. ADP:D-glucose 6-phosphotransferase, EC 2.7.1.147
   H(+) + AMP + alpha-D-glucose 6-phosphate(2-) <-> ADP + alpha-D-glucose  (intracellular)
   Genes: AMBLS11_11025

35. ADP:D-fructose-6-phosphate 1-phosphotransferase, EC 2.7.1.146
   H(+) + AMP + D-fructofuranose 1,6-bisphosphate(4-) <-> ADP + beta-D-fructofuranose 6-phosphate(2-)  (intracellular)
   Genes: AMBLS11_00835 or AMBLS11_09135

36. ATP:3-phospho-D-glycerate 1-phosphotransferase, EC 2.7.2.3
   3-phosphonato-D-glyceroyl phosphate(4-) + ADP <-> 3-phospho-D-glycerate + ATP  (intracellular)
   Genes: AMBLS11_03780

37. Acetate:CoA ligase (AMP-forming), EC 6.2.1.1
   diphosphate(3-) + AMP + acetyl-CoA(4-) <-> CoA + acetate + ATP  (intracellular)
   Genes: AMBLS11_16090

38. Acetate:CoA ligase (ADP-forming), EC 6.2.1.13
   CoA + acetate + ATP <-> acetyl-CoA(4-) + ADP + phosphate  (intracellular)
   Genes: AMBLS11_16090